Tryptophan metabolism in Escherichia coli P0299438 7
Subsystem of AGORA2 Escherichia coli P0299438 7, a genome-scale metabolic model of Escherichia coli P0299438 7, version 2.01. It holds 11 reactions and 12 genes.

- 2 Acetyl-CoA <=> Acetoacetyl-CoA + CoA in the cytosol. Acetyl Coenzyme A C-Acetyltransferase (EC 2.3.1.9), encoded by (ECP02994387_RS03015 or ECP02994387_RS10985) or (ECP02994387_RS08365 or ECP02994387_RS03015 or ECP02994387_RS10985). Rhea 21039; KEGG R00238; MetaNetX MNXR95194.
- chorismate + L-glutamine => anthranilate + L-glutamate + H+ + Pyruvate in the cytosol. anthranilate synthase (EC 4.1.3.27), encoded by 1116042.3.1464_1.peg. MetaNetX MNXR32743.
- anthranilate + 5-Phospho-alpha-D-ribose 1-diphosphate => Diphosphate + N-(5-Phospho-D-ribosyl)anthranilate in the cytosol. anthranilate phosphoribosyltransferase (EC 2.4.2.18), encoded by 1116042.3.1463_5.peg. MetaNetX MNXR68365.
- N-(5-Phospho-D-ribosyl)anthranilate <=> 1-(2-Carboxyphenylamino)-1-deoxy-D-ribulose 5-phosphate in the cytosol. phosphoribosylanthranilate isomerase (EC 5.3.1.24), encoded by 1116042.3.1462_9_6.peg. MetaNetX MNXR4422.
- 1-(2-Carboxyphenylamino)-1-deoxy-D-ribulose 5-phosphate + H+ => C-(3-Indolyl)-glycerol 3-phosphate + CO2 + H2O in the cytosol. indole-3-glycerol-phosphate synthase (EC 4.1.1.48), encoded by 1116042.3.1462_9_6.peg. MetaNetX MNXR3091.
- C-(3-Indolyl)-glycerol 3-phosphate + L-serine => Glyceraldehyde 3-phosphate + H2O + L-tryptophan in the cytosol. tryptophan synthase (indoleglycerol phosphate) (EC 4.2.1.20), encoded by 1116042.3.1460_10.peg or 1116042.3.1461_11.peg. MetaNetX MNXR7565.
- C-(3-Indolyl)-glycerol 3-phosphate <=> Glyceraldehyde 3-phosphate + Indole in the cytosol. (1S,2R)-1-C-(indol-3-yl)glycerol 3-phosphate (EC 4.2.1.20), encoded by ECP02994387_RS16765 and ECP02994387_RS16760. MetaNetX MNXR9546.
- Indole + L-serine => H2O + L-tryptophan in the cytosol. tryptophan synthase (indole) (EC 4.2.1.122, 4.2.1.20), encoded by ECP02994387_RS16765 and ECP02994387_RS16760.
- O2 + L-tryptophan => CO2 + H2O + Indole-3-acetamide in the cytosol. Tryptophan 2-monooxygenase (EC 1.13.12.3), no gene assigned. MetaNetX MNXR7538.
- H2O + L-tryptophan => Indole + Ammonium + Pyruvate in the cytosol. Tryptophanase (L-tryptophan) irreversible, no gene assigned.
- chorismate + Ammonium => anthranilate + H2O + H+ + Pyruvate in the cytosol. anthranilate synthase 2 (EC 4.1.3.27), encoded by ECP02994387_RS16745 and ECP02994387_RS16750. MetaNetX MNXR81688.

Genes: ECP02994387_RS03015, ECP02994387_RS10985, ECP02994387_RS08365, 1116042.3.1463_5.peg, 1116042.3.1464_1.peg, ECP02994387_RS16745, ECP02994387_RS16750, 1116042.3.1462_9_6.peg, 1116042.3.1460_10.peg, 1116042.3.1461_11.peg, ECP02994387_RS16765, ECP02994387_RS16760